Pentose phosphate pathway in Bifidobacterium longum longum BBMN68
Subsystem of AGORA2 Bifidobacterium longum longum BBMN68, a genome-scale metabolic model of Bifidobacterium longum longum BBMN68, version 2.01. It holds 18 reactions and 15 genes.

reaction | equation | compartment | EC | gene rule | PMID
DRBK: Deoxyribokinase | ATP + 2-deoxy-D-ribose -> 2-deoxy-D-ribose 5-phosphate(2-) + ADP + proton | cytosol | 2.7.1.15 | 890402.8.peg.332 or 890402.8.peg.1868 | -
FBA3: Sedoheptulose 1,7-bisphosphate D-glyceraldehyde-3-phosphate-lyase | Sedoheptulose 1,7-bisphosphate <-> Dihydroxyacetone phosphate + D-Erythrose 4-phosphate | cytosol | 4.1.2.13 | 890402.8.peg.1319 | -
TALA: Transaldolase | Glyceraldehyde 3-phosphate + Sedoheptulose 7-phosphate <-> D-Erythrose 4-phosphate + D-Fructose 6-phosphate | cytosol | 2.2.1.2 | 890402.3.421_41.peg | -
TKT2: Transketolase | D-Erythrose 4-phosphate + D-xylulose 5-phosphate(2-) <-> D-Fructose 6-phosphate + Glyceraldehyde 3-phosphate | cytosol | 2.2.1.1 | 890402.3.422_42.peg | -
TKT1: Transketolase | alpha-D-Ribose 5-phosphate + D-xylulose 5-phosphate(2-) <-> Glyceraldehyde 3-phosphate + Sedoheptulose 7-phosphate | cytosol | 2.2.1.1 | 890402.3.422_42.peg | -
G6PBDH: beta-D-Glucose-6-phosphateNADP+ 1-oxoreductase | beta-D-glucose 6-phosphate + Nicotinamide adenine dinucleotide phosphate <-> 6-phospho-D-glucono-1,5-lactone + proton + Nicotinamide adenine dinucleotide phosphate - reduced | cytosol | 1.1.1.49 | 890402.3.1221_46.peg | -
PGL: 6-Phosphogluconolactonase | 6-phospho-D-glucono-1,5-lactone + Water -> 6-Phospho-D-gluconate + proton | cytosol | 3.1.1.31 | 890402.3.1223_31.peg | -
GND: Phosphogluconate Dehydrogenase | 6-Phospho-D-gluconate + Nicotinamide adenine dinucleotide phosphate -> Carbon dioxide + Nicotinamide adenine dinucleotide phosphate - reduced + D-ribulose 5-phosphate(2-) | cytosol | 1.1.1.351, 1.1.1.44 | 890402.3.1224_18.peg | -
RPE: Ribulose 5-Phosphate 3-Epimerase | D-ribulose 5-phosphate(2-) <-> D-xylulose 5-phosphate(2-) | cytosol | 5.1.3.1 | 890402.8.peg.480 | -
XU5PG3PL: D-Xylulose 5-phosphate D-glyceraldehyde-3-phosphate-lyase | hydrogenphosphate + D-xylulose 5-phosphate(2-) -> Acetyl phosphate + Glyceraldehyde 3-phosphate + Water | cytosol | 4.1.2.22 | - | -
RPI: Ribose-5-Phosphate Isomerase | alpha-D-Ribose 5-phosphate <-> D-ribulose 5-phosphate(2-) | cytosol | 5.3.1.6 | 890402.3.1715_39.peg | -
G6PDH2: glucose 6-phosphate dehydrogenase | D-Glucose 6-phosphate + Nicotinamide adenine dinucleotide phosphate -> 6-phospho-D-glucono-1,5-lactone + proton + Nicotinamide adenine dinucleotide phosphate - reduced | cytosol | - | 890402.3.1221_46.peg | -
GNK: gluconokinase | ATP + D-gluconate -> 6-Phospho-D-gluconate + ADP + proton | cytosol | 2.7.1.12 | 890402.8.peg.1396 | -
RBK: Ribokinase | ATP + D-ribose -> ADP + proton + alpha-D-Ribose 5-phosphate | cytosol | 2.7.1.15 | 890402.8.peg.332 or 890402.8.peg.1868 | -
PRPPS: Phosphoribosylpyrophosphate Synthetase | ATP + alpha-D-Ribose 5-phosphate <-> AMP + proton + 5-Phospho-alpha-D-ribose 1-diphosphate | cytosol | 2.7.6.1 | 890402.8.peg.1197 or 890402.8.peg.747 | -
RBK_D: D-Ribulokinase | ATP + D-ribulose -> ADP + proton + D-ribulose 5-phosphate(2-) | cytosol | 2.7.1.47 | 890402.8.peg.1069 | -
RBK_L1: L-ribulokinase (L-ribulose) | ATP + L-Ribulose -> ADP + proton + L-Ribulose 5-phosphate | cytosol | 2.7.1.16 | 890402.8.peg.1069 | -
XYLK: Xylulokinase | ATP + D-xylulose -> ADP + proton + D-xylulose 5-phosphate(2-) | cytosol | 2.7.1.17 | 890402.8.peg.1798 | -

Genes: 890402.8.peg.332, 890402.8.peg.1868, 890402.8.peg.1319, 890402.3.1221_46.peg, 890402.3.1224_18.peg, 890402.8.peg.1396, 890402.3.1223_31.peg, 890402.8.peg.1197, 890402.8.peg.747, 890402.8.peg.1069, 890402.8.peg.480, 890402.3.1715_39.peg, 890402.3.421_41.peg, 890402.3.422_42.peg, 890402.8.peg.1798